A KEGG organism pathway
Organism: Babesia bigemina (Eukaryotes > Protists > Alveolates > Apicomplexans)
Derived from the reference map by orthology, which does not show that the pathway is active here.
Only part of this genome's gene assignments is listed here.

## Reaction sequence 1
(1) ADP => dADP. dADP + Thioredoxin disulfide + H2O <=> Thioredoxin + ADP (R02017, EC 1.17.4.1). Catalysed by ribonucleoside-diphosphate reductase subunit M1: BBBOND_0405840; ribonucleoside-diphosphate reductase subunit M2: BBBOND_0108310, BBBOND_0401730.
(2) dADP <=> dATP. ATP + dADP <=> ADP + dATP (R01137, EC 2.7.4.6). Catalysed by nucleoside-diphosphate kinase: BBBOND_0309300.
(3) New starting compound: GDP => dGDP. dGDP + Thioredoxin disulfide + H2O <=> GDP + Thioredoxin (R02019, EC 1.17.4.1). Catalysed by ribonucleoside-diphosphate reductase subunit M1: BBBOND_0405840; ribonucleoside-diphosphate reductase subunit M2: BBBOND_0108310, BBBOND_0401730.
(4) dGDP <=> dGTP. ATP + dGDP <=> ADP + dGTP (R01857, EC 2.7.4.6). Catalysed by nucleoside-diphosphate kinase: BBBOND_0309300.
(5) New starting compound: CDP => dCDP. dCDP + Thioredoxin disulfide + H2O <=> Thioredoxin + CDP (R02024, EC 1.17.4.1). Catalysed by ribonucleoside-diphosphate reductase subunit M1: BBBOND_0405840; ribonucleoside-diphosphate reductase subunit M2: BBBOND_0108310, BBBOND_0401730.
(6) dCDP <=> dCTP. ATP + dCDP <=> ADP + dCTP (R02326, EC 2.7.4.6). Catalysed by nucleoside-diphosphate kinase: BBBOND_0309300.
(7) New starting compound: UDP <=> dUDP. dUDP + Thioredoxin disulfide + H2O <=> Thioredoxin + UDP (R02018, EC 1.17.4.1). Catalysed by ribonucleoside-diphosphate reductase subunit M1: BBBOND_0405840; ribonucleoside-diphosphate reductase subunit M2: BBBOND_0108310, BBBOND_0401730.
(8) dUDP <=> dUTP. ATP + dUDP <=> ADP + dUTP (R02331, EC 2.7.4.6). Catalysed by nucleoside-diphosphate kinase: BBBOND_0309300.

## Reaction sequence 2
(1) UDP <=> dUDP. Reaction R02018 (BBBOND_0405840, BBBOND_0108310, BBBOND_0401730), as in step 7 of reaction sequence 1.
(2) dUDP <=> dUTP. Reaction R02331 (BBBOND_0309300), as in step 8 of reaction sequence 1.
(3) dUTP => dUMP. dUTP + H2O <=> dUMP + Diphosphate (R02100, EC 3.6.1.23). Catalysed by dUTP diphosphatase: BBBOND_0209040.
(4) dUMP => dTMP. dUMP + 5,10-Methylenetetrahydrofolate <=> Dihydrofolate + dTMP (R02101, EC 2.1.1.45). Catalysed by dihydrofolate reductase / thymidylate synthase: BBBOND_0200560.
(5) dTMP => dTDP. ATP + dTMP <=> ADP + dTDP (R02094, EC 2.7.4.9). Catalysed by dTMP kinase: BBBOND_0307720.
(6) dTDP <=> dTTP. ATP + dTDP <=> ADP + dTTP (R02093, EC 2.7.4.6). Catalysed by nucleoside-diphosphate kinase: BBBOND_0309300.

## Reaction sequence 3
(1) IMP => Xanthosine 5'-phosphate. IMP + NAD+ + H2O <=> Xanthosine 5'-phosphate + NADH + H+ (R01130, EC 1.1.1.205). Catalysed by IMP dehydrogenase: BBBOND_0401280.
(2) Xanthosine 5'-phosphate => GMP. ATP + Xanthosine 5'-phosphate + Ammonia <=> AMP + Diphosphate + GMP (R01230, EC 6.3.5.2). Catalysed by GMP synthase (glutamine-hydrolysing): BBBOND_0106630. Alternatively: ATP + Xanthosine 5'-phosphate + L-Glutamine + H2O <=> AMP + Diphosphate + GMP + L-Glutamate (R01231, EC 6.3.5.2). Catalysed by GMP synthase (glutamine-hydrolysing): BBBOND_0106630.
(3) GMP <=> GDP. ATP + GMP <=> ADP + GDP (R00332, EC 2.7.4.8). Catalysed by guanylate kinase: BBBOND_0103970.
(4) GDP <=> GTP. ATP + GDP <=> ADP + GTP (R00330, EC 2.7.4.6). Catalysed by nucleoside-diphosphate kinase: BBBOND_0309300.

## Reaction sequence 4
(1) UMP <=> UDP. ATP + UMP <=> ADP + UDP (R00158, EC 2.7.4.14). Catalysed by UMP-CMP kinase: BBBOND_0102600.
(2) UDP <=> UTP. ATP + UDP <=> ADP + UTP (R00156, EC 2.7.4.6). Catalysed by nucleoside-diphosphate kinase: BBBOND_0309300.
(3) UTP => CTP. ATP + UTP + Ammonia <=> ADP + Orthophosphate + CTP (R00571, EC 6.3.4.2). Catalysed by CTP synthase: BBBOND_0104960. Alternatively: ATP + UTP + L-Glutamine + H2O <=> ADP + Orthophosphate + CTP + L-Glutamate (R00573, EC 6.3.4.2). Catalysed by CTP synthase: BBBOND_0104960.
(4) CTP <=> CDP. ATP + CDP <=> ADP + CTP (R00570, EC 2.7.4.6). Catalysed by nucleoside-diphosphate kinase: BBBOND_0309300.

## Reaction sequence 5
(1) IMP => N6-(1,2-Dicarboxyethyl)-AMP. GTP + IMP + L-Aspartate <=> GDP + Orthophosphate + N6-(1,2-Dicarboxyethyl)-AMP (R01135, EC 6.3.4.4). Catalysed by adenylosuccinate synthase: BBBOND_0105340.
(2) N6-(1,2-Dicarboxyethyl)-AMP => AMP. N6-(1,2-Dicarboxyethyl)-AMP <=> Fumarate + AMP (R01083, EC 4.3.2.2). Catalysed by adenylosuccinate lyase: BBBOND_0302130.
(3) AMP <=> ADP. ATP + AMP <=> 2 ADP (R00127, EC 2.7.4.3). Catalysed by adenylate kinase: BBBOND_0105480, BBBOND_0111260; adenylate kinase: BBBOND_0102765.
(4) ADP <=> ATP. ATP + NDP <=> ADP + Nucleoside triphosphate (R00331, EC 2.7.4.6). Catalysed by nucleoside-diphosphate kinase: BBBOND_0309300.

## Further reactions
  Adenosine => Inosine. Adenosine + H2O <=> Inosine + Ammonia (R01560, EC 3.5.4.4). Catalysed by adenosine deaminase: BBBOND_0205440.
  Adenine <=> AMP. AMP + Diphosphate <=> Adenine + 5-Phospho-alpha-D-ribose 1-diphosphate (R00190, EC 2.4.2.7). Catalysed by adenine phosphoribosyltransferase: BBBOND_0200180, BBBOND_0404010.
  dGMP <=> dGDP. ATP + dGMP <=> ADP + dGDP (R02090, EC 2.7.4.8). Catalysed by guanylate kinase: BBBOND_0103970.
  Uridine <=> Uracil. Uridine + Orthophosphate <=> Uracil + alpha-D-Ribose 1-phosphate (R01876, EC 2.4.2.3). Catalysed by uridine phosphorylase: BBBOND_0309510, BBBOND_0309520.
  CMP <=> CDP. ATP + CMP <=> ADP + CDP (R00512, EC 2.7.4.14). Catalysed by UMP-CMP kinase: BBBOND_0102600.
  dUMP => dUDP. ATP + dUMP <=> ADP + dUDP (R02098, EC 2.7.4.9). Catalysed by dTMP kinase: BBBOND_0307720.
  dCMP <=> dCDP. ATP + dCMP <=> ADP + dCDP (R01665, EC 2.7.4.14). Catalysed by UMP-CMP kinase: BBBOND_0102600.
  XTP => Xanthosine 5'-phosphate. XTP + H2O <=> Xanthosine 5'-phosphate + Diphosphate (R02720, EC 3.6.1.66). Catalysed by XTP/dITP diphosphohydrolase: BBBOND_0302770.
  dIDP <=> dITP. ATP + dIDP <=> ADP + dITP (R03530, EC 2.7.4.6). Catalysed by nucleoside-diphosphate kinase: BBBOND_0309300.
  dITP => 2'-Deoxyinosine 5'-phosphate. dITP + H2O <=> 2'-Deoxyinosine 5'-phosphate + Diphosphate (R03531, EC 3.6.1.66). Catalysed by XTP/dITP diphosphohydrolase: BBBOND_0302770.
  IDP <=> ITP. ATP + IDP <=> ADP + ITP (R00722, EC 2.7.4.6). Catalysed by nucleoside-diphosphate kinase: BBBOND_0309300.
  dAMP <=> dADP. ATP + dAMP <=> ADP + dADP (R01547, EC 2.7.4.3). Catalysed by adenylate kinase: BBBOND_0105480, BBBOND_0111260; adenylate kinase: BBBOND_0102765.
  Deoxyadenosine => Deoxyinosine. Deoxyadenosine + H2O <=> Deoxyinosine + Ammonia (R02556, EC 3.5.4.4). Catalysed by adenosine deaminase: BBBOND_0205440.

Name of this pathway: Nucleotide metabolism - Babesia bigemina
KEGG pathway bbig01232
Class: Pathway map

## Modules complete in this genome
  Adenine ribonucleotide biosynthesis, IMP => ADP,ATP (M00049)
  Guanine ribonucleotide biosynthesis, IMP => GDP,GTP (M00050)
  Pyrimidine ribonucleotide biosynthesis, UMP => UDP/UTP,CDP/CTP (M00052)
  Deoxyribonucleotide biosynthesis, ADP/GDP/CDP/UDP => dATP/dGTP/dCTP/dUTP (M00053)
  Pyrimidine deoxyribonucleotide biosynthesis, UDP => dTTP (M00938)
